One subsystem of ClAceto2 (MartinsMednis/ModeRator), a genome-scale metabolic model of Clostridium acetobutylicum ATCC 824: 6 reactions and 3 genes.

- 1.72 H+ + Reduced ferredoxin + 2-C-Methyl-D-erythritol 2,4-cyclodiphosphate => H2O + Oxidized ferredoxin + 1-Hydroxy-2-methyl-2-butenyl 4-diphosphate in the cytoplasm. (E)-4-hydroxy-3-methylbut-2-en-1-yl-diphosphate:oxidized ferredoxin (EC 1.17.7.1), encoded by CAC1797.
- NADPH + H+ + 1-Hydroxy-2-methyl-2-butenyl 4-diphosphate => H2O + NADP+ + Dimethylallyl diphosphate in the cytoplasm. dimethyallyl diphosphate:NADP+ oxidoreductase (EC 1.17.1.2), encoded by CAC1847.
- NADH + H+ + 1-Hydroxy-2-methyl-2-butenyl 4-diphosphate => H2O + NAD+ + Isopentenyl diphosphate in the cytoplasm. isopentenyl-diphosphate:NAD+ oxidoreductase (EC 1.17.1.2), encoded by CAC1847.
- Isopentenyl diphosphate + trans,trans-Farnesyl diphosphate <=> Diphosphate + 0.37 H+ + trans,trans,cis-Geranylgeranyl diphosphate in the cytoplasm. Farnesyl diphosphate:Isopentenyl diphosphate farnesyl cistransferase (EC 2.5.1.31, 2.5.1.-), encoded by Unassigned.
- 7 Isopentenyl diphosphate + trans,trans,cis-Geranylgeranyl diphosphate <=> 7 Diphosphate + 2.6 H+ + di-trans,poly-cis-Undecaprenyl diphosphate in the cytoplasm. (2E,6E)-farnesyl-diphosphate:isopentenyl-diphosphate cistransferase (EC 2.5.1.31), encoded by Unassigned.
- NADH + H+ + 1-Hydroxy-2-methyl-2-butenyl 4-diphosphate => H2O + NAD+ + Dimethylallyl diphosphate in the cytoplasm. NaN (EC 1.17.1.2), encoded by CAC1847.

Subsystem: terpenoid backbone biosynthesis